output_orthofinder_from_CFT073 (PaulineGHG/aucomana): 5-methylbenzimidazolyl adenosylcobamide biosynthesis from adenosylcobinamide-GDP
Organism: an organism or community that the file does not name
3 reactions and 3 genes.

reaction | equation | compartment | EC | gene rule | PMID
RXN-19306: Nicotinate-nucleotide--dimethylbenzimidazole phosphoribosyltransferase | β-nicotinate D-ribonucleotide + 5-methylbenzimidazole → 5-methylbenzimidazole ribotide phosphate + nicotinate + H+ | cytosol | - | LF82_0336 | -
RXN-19307: Cobalamin [5'-phosphate] synthase | adenosylcobinamide-GDP + 5-methylbenzimidazole ribotide phosphate → Coα-[α-(5-methylbenzimidazolyl)]-Coβ-adenosylcobamide 5'-phosphate + GMP + H+ | cytosol | - | LF82_0335 | -
RXN-19324: Alpha-ribazole-5'-phosphate phosphatase | Coα-[α-(5-methylbenzimidazolyl)]-Coβ-adenosylcobamide 5'-phosphate + H2O → Coα-[α-(5-methylbenzimidazolyl)]-Coβ-adenosylcobamide + phosphate | cytosol | - | LF82_0334 | -